Path2Models BMID000000141803: Phenylalanine, tyrosine and tryptophan biosynthesis
Organism: Sulcia muelleri (strain CARI)
19 reactions and 18 genes.
The model assigns no subsystems; reactions are grouped by the KEGG pathway of their KEGG reaction, so a group may be only a fragment of its pathway. Arrows are two-way because the pipeline did not curate directions.

- chorismate(2-) + phosphate <-> 5-O-(1-carboxylatovinyl)-3-phosphonatoshikimate in the intracellular. 5-O-(1-Carboxyvinyl)-3-phosphoshikimate phosphate-lyase (chorismate-forming) (EC 4.2.3.5), encoded by SMCARI_146 or MetaCyc_GH8S_146_MONOMER.
- 3-phosphoshikimate + phosphoenolpyruvate <-> 5-O-(1-carboxylatovinyl)-3-phosphonatoshikimate + phosphate in the intracellular. Phosphoenolpyruvate:3-phosphoshikimate 5-O-(1-carboxyvinyl)-transferase (EC 2.5.1.19), encoded by SMCARI_221 or MetaCyc_GH8S_221_MONOMER.
- chorismate(2-) <-> prephenate in the intracellular. Chorismate pyruvatemutase (EC 5.4.99.5), encoded by SMCARI_216 or MetaCyc_GH8S_216_MONOMER.
- H(+) + prephenate <-> CO(2) + H2O + keto-phenylpyruvate in the intracellular. prephenate hydro-lyase (decarboxylating; phenylpyruvate-forming) (EC 1.3.1.12, 4.2.1.51, 4.2.1.91), encoded by SMCARI_217 or MetaCyc_GH8S_217_MONOMER.
- H(+) + L-arogenate(1-) <-> CO(2) + H2O + L-phenylalanine in the intracellular. L-arogenate hydro-lyase (decarboxylating; L-phenylalanine-forming) (EC 4.2.1.51, 4.2.1.91), encoded by SMCARI_217.
- 2-oxoglutarate + L-phenylalanine <-> keto-phenylpyruvate + L-glutamate in the intracellular. L-Phenylalanine:2-oxoglutarate aminotransferase (EC 2.6.1.1, 2.6.1.24, 2.6.1.42, 2.6.1.5, 2.6.1.57, 2.6.1.58, 2.6.1.60, 2.6.1.7, 2.6.1.9), encoded by SMCARI_227 or MetaCyc_GH8S_227_MONOMER.
- 2-oxoglutarate + L-tyrosine zwitterion <-> 3-(4-hydroxyphenyl)pyruvate + L-glutamate in the intracellular. L-tyrosine:2-oxoglutarate aminotransferase (EC 2.6.1.1, 2.6.1.5, 2.6.1.57, 2.6.1.9), encoded by SMCARI_227.
- H(+) + H2O + dioxygen + L-tyrosine zwitterion <-> H(+) + NH4(+) + 3-(4-hydroxyphenyl)pyruvate + hydrogen peroxide in the intracellular. L-Tyrosine:oxygen oxidoreductase (deaminating) (EC 1.4.3.2), encoded by SMCARI_227.
- pyruvate + L-tyrosine zwitterion <-> 3-(4-hydroxyphenyl)pyruvate + L-alanine zwitterion in the intracellular. L-tyrosine:pyruvate aminotransferase (EC 2.6.1.58), encoded by SMCARI_227.
- pyruvate + L-phenylalanine <-> keto-phenylpyruvate + L-alanine zwitterion in the intracellular. L-phenylalanine:pyruvate aminotransferase (EC 2.6.1.58), encoded by SMCARI_227.
- H2O + NAD(+) + L-phenylalanine <-> H(+) + NADH(2-) + NH4(+) + keto-phenylpyruvate in the intracellular. L-phenylalanine:NAD+ oxidoreductase (deaminating) (EC 1.4.1.20, 1.4.1.9), encoded by SMCARI_227.
- H(+) + NADH(2-) + 3-Dehydroshikimate <-> shikimate + NAD(+) in the intracellular. shikimate:NAD+ 3-oxidoreductase (EC 1.1.1.-, 1.1.1.25, 1.1.1.282), encoded by SMCARI_196.
- H(+) + 3-phosphoshikimate + ADP <-> ATP + shikimate in the intracellular. ATP:shikimate 3-phosphotransferase (EC 2.7.1.71), encoded by SMCARI_139 or MetaCyc_GH8S_139_MONOMER.
- H(+) + NADPH + 3-Dehydroshikimate <-> NADP(+) + shikimate in the intracellular. Shikimate:NADP+ 3-oxidoreductase (EC 1.1.1.25, 1.1.1.282), encoded by SMCARI_196 or MetaCyc_GH8S_196_MONOMER.
- 3-Dehydroshikimate + pyrroloquinoline quinol(3-) <-> pyrroloquinoline quinone + shikimate in the intracellular. Shikimate:pyrroloquinoline-quinone 3-oxidoreductase (EC 1.1.5.8, 1.1.99.25), encoded by SMCARI_196.
- H2O + dioxygen + L-phenylalanine <-> NH4(+) + keto-phenylpyruvate + hydrogen peroxide in the intracellular. L-Phenylalanine:oxygen oxidoreductase (deaminating) (EC 1.4.3.2), encoded by SMCARI_227.
- H2O + 3-Dehydroshikimate <-> (-)-3-dehydroquinate in the intracellular. 3-Dehydroquinate hydro-lyase (EC 4.2.1.10), encoded by SMCARI_014 or MetaCyc_GH8S_14_MONOMER.
- (-)-3-dehydroquinate + phosphate <-> 7-phospho-2-dehydro-3-deoxy-D-arabino-heptonate in the intracellular. 2-Dehydro-3-deoxy-D-arabino-heptonate 7-phosphate phosphate-lyase (cyclyzing) (EC 4.2.3.4, 4.6.1.3), encoded by SMCARI_007 or MetaCyc_GH8S_7_MONOMER.
- H2O + D-erythrose 4-phosphate(2-) + phosphoenolpyruvate <-> 7-phospho-2-dehydro-3-deoxy-D-arabino-heptonate + phosphate in the intracellular. Phosphoenolpyruvate:D-erythrose-4-phosphate C-(1-carboxyvinyl)transferase (phosphate hydrolysing, 2-carboxy-2-oxoethyl-forming) (EC 2.5.1.54, 4.1.2.15), encoded by MetaCyc_GH8S_216_MONOMER.

Genes: SMCARI_146, MetaCyc_GH8S_146_MONOMER, SMCARI_216, MetaCyc_GH8S_216_MONOMER, SMCARI_217, MetaCyc_GH8S_217_MONOMER, SMCARI_221, MetaCyc_GH8S_221_MONOMER, SMCARI_139, MetaCyc_GH8S_139_MONOMER, SMCARI_196, MetaCyc_GH8S_196_MONOMER, SMCARI_014, MetaCyc_GH8S_14_MONOMER, SMCARI_007, MetaCyc_GH8S_7_MONOMER, SMCARI_227, MetaCyc_GH8S_227_MONOMER